A KEGG organism pathway
Organism: Gordonia amicalis (Prokaryotes > Bacteria > Actinomycetota > Gordonia)
The steps and any description are KEGG's general ones. This genome's genes are matched to them by orthology.

[Reaction sequence 1]
Step 1: Pyruvate => (S)-2-Acetolactate. (S)-2-Acetolactate + CO2 <=> 2 Pyruvate (R00226, EC 2.2.1.6). Catalysed by acetolactate synthase I/II/III large subunit: IHQ52_09505, IHQ52_19615; acetolactate synthase I/III small subunit: ilvN (IHQ52_19610).
Step 2: (S)-2-Acetolactate <=> 3-Hydroxy-3-methyl-2-oxobutanoic acid (R05071, EC 1.1.1.86). Catalysed by ketol-acid reductoisomerase: ilvC (IHQ52_19605).
Step 3: 3-Hydroxy-3-methyl-2-oxobutanoic acid => (R)-2,3-Dihydroxy-3-methylbutanoate. (R)-2,3-Dihydroxy-3-methylbutanoate + NADP+ <=> 3-Hydroxy-3-methyl-2-oxobutanoic acid + NADPH + H+ (R04440, EC 1.1.1.86). Catalysed by ketol-acid reductoisomerase: ilvC.
* Alternative to steps 2-3: (S)-2-Acetolactate => (R)-2,3-Dihydroxy-3-methylbutanoate. (R)-2,3-Dihydroxy-3-methylbutanoate + NADP+ <=> (S)-2-Acetolactate + NADPH + H+ (R04439, EC 1.1.1.86). Catalysed by ketol-acid reductoisomerase: ilvC.
Step 4: (R)-2,3-Dihydroxy-3-methylbutanoate => 3-Methyl-2-oxobutanoic acid. (R)-2,3-Dihydroxy-3-methylbutanoate <=> 3-Methyl-2-oxobutanoic acid + H2O (R04441, EC 4.2.1.9). Catalysed by dihydroxy-acid dehydratase: ilvD (IHQ52_04590), ilvD (IHQ52_19630).
Step 5: 3-Methyl-2-oxobutanoic acid <=> L-Valine. L-Valine + 2-Oxoglutarate <=> 3-Methyl-2-oxobutanoic acid + L-Glutamate (R01214, EC 2.6.1.42). Catalysed by branched-chain amino acid aminotransferase: IHQ52_18640.
Step 6: New starting compound: 2-Oxobutanoate => (S)-2-Aceto-2-hydroxybutanoate. Pyruvate + 2-Oxobutanoate <=> (S)-2-Aceto-2-hydroxybutanoate + CO2 (R08648, EC 2.2.1.6). Catalysed by acetolactate synthase I/II/III large subunit: IHQ52_09505, IHQ52_19615; acetolactate synthase I/III small subunit: ilvN.
Step 7: (S)-2-Aceto-2-hydroxybutanoate <=> (R)-3-Hydroxy-3-methyl-2-oxopentanoate (R05069, EC 1.1.1.86). Catalysed by ketol-acid reductoisomerase: ilvC.
Step 8: (R)-3-Hydroxy-3-methyl-2-oxopentanoate => (R)-2,3-Dihydroxy-3-methylpentanoate. (R)-2,3-Dihydroxy-3-methylpentanoate + NADP+ <=> (R)-3-Hydroxy-3-methyl-2-oxopentanoate + NADPH + H+ (R05068, EC 1.1.1.86). Catalysed by ketol-acid reductoisomerase: ilvC.
Step 9: (R)-2,3-Dihydroxy-3-methylpentanoate => (S)-3-Methyl-2-oxopentanoic acid. (R)-2,3-Dihydroxy-3-methylpentanoate <=> (S)-3-Methyl-2-oxopentanoic acid + H2O (R05070, EC 4.2.1.9). Catalysed by dihydroxy-acid dehydratase: ilvD.
Step 10: (S)-3-Methyl-2-oxopentanoic acid <=> L-Isoleucine. L-Isoleucine + 2-Oxoglutarate <=> (S)-3-Methyl-2-oxopentanoic acid + L-Glutamate (R02199, EC 2.6.1.42). Catalysed by branched-chain amino acid aminotransferase: IHQ52_18640.

[Reaction sequence 2]
Step 1: Oxaloacetate + Acetyl-CoA => Citrate. Citrate + CoA <=> Acetyl-CoA + H2O + Oxaloacetate (R00351, EC 2.3.3.1). Catalysed by citrate synthase: IHQ52_09195, IHQ52_09260.
Step 2: Citrate => Isocitrate. Citrate <=> cis-Aconitate + H2O (R01325, EC 4.2.1.3). Catalysed by aconitate hydratase: IHQ52_04720, IHQ52_15810. Then: Isocitrate <=> cis-Aconitate + H2O (R01900, EC 4.2.1.3). Catalysed by aconitate hydratase: IHQ52_04720, IHQ52_15810. Alternatively: Citrate <=> Isocitrate (R01324, EC 4.2.1.3). Catalysed by aconitate hydratase: IHQ52_04720, IHQ52_15810.
Step 3: Isocitrate => 2-Oxoglutarate. Isocitrate + NADP+ <=> Oxalosuccinate + NADPH + H+ (R01899, EC 1.1.1.42). Catalysed by isocitrate dehydrogenase: IHQ52_00125. Then: Oxalosuccinate <=> 2-Oxoglutarate + CO2 (R00268, EC 1.1.1.42). Catalysed by isocitrate dehydrogenase: IHQ52_00125. Alternatively: Isocitrate + NADP+ <=> 2-Oxoglutarate + CO2 + NADPH + H+ (R00267, EC 1.1.1.42). Catalysed by isocitrate dehydrogenase: IHQ52_00125.

[Reaction sequence 3]
Step 1: L-Glutamate => N-Acetyl-L-glutamate. Acetyl-CoA + L-Glutamate <=> CoA + N-Acetyl-L-glutamate (R00259, EC 2.3.1.1). Catalysed by amino-acid N-acetyltransferase: IHQ52_16955; glutamate N-acetyltransferase / amino-acid N-acetyltransferase: argJ (IHQ52_13220); N-acetylglutamate synthase: IHQ52_05710.
Step 2: N-Acetyl-L-glutamate => N-Acetyl-L-glutamate 5-phosphate. ATP + N-Acetyl-L-glutamate <=> ADP + N-Acetyl-L-glutamate 5-phosphate (R02649, EC 2.7.2.8). Catalysed by acetylglutamate kinase: argB (IHQ52_13225).
Step 3: N-Acetyl-L-glutamate 5-phosphate => N-Acetyl-L-glutamate 5-semialdehyde. N-Acetyl-L-glutamate 5-semialdehyde + Orthophosphate + NADP+ <=> N-Acetyl-L-glutamate 5-phosphate + NADPH + H+ (R03443, EC 1.2.1.38). Catalysed by N-acetyl-gamma-glutamyl-phosphate reductase: argC (IHQ52_13215).
Step 4: N-Acetyl-L-glutamate 5-semialdehyde => N-Acetylornithine. N-Acetylornithine + 2-Oxoglutarate <=> N-Acetyl-L-glutamate 5-semialdehyde + L-Glutamate (R02283, EC 2.6.1.11). Catalysed by acetylornithine/N-succinyldiaminopimelate aminotransferase: IHQ52_13230.
Step 5: N-Acetylornithine => L-Ornithine. N-Acetylornithine + H2O <=> Acetate + L-Ornithine (R00669, EC 3.5.1.16). Catalysed by acetylornithine deacetylase: IHQ52_23425. Alternatively: N-Acetylornithine + L-Glutamate <=> L-Ornithine + N-Acetyl-L-glutamate (R02282, EC 2.3.1.35). Catalysed by glutamate N-acetyltransferase / amino-acid N-acetyltransferase: argJ.

[Reaction sequence 4]
Step 1: 3-Methyl-2-oxobutanoic acid + Acetyl-CoA => alpha-Isopropylmalate. alpha-Isopropylmalate + CoA <=> Acetyl-CoA + 3-Methyl-2-oxobutanoic acid + H2O (R01213, EC 2.3.3.13). Catalysed by 2-isopropylmalate synthase: leuA (IHQ52_02430).
Step 2: alpha-Isopropylmalate => (2R,3S)-3-Isopropylmalate. alpha-Isopropylmalate <=> 2-Isopropylmaleate + H2O (R03968, EC 4.2.1.33). Catalysed by 3-isopropylmalate/(R)-2-methylmalate dehydratase large subunit: leuC (IHQ52_19545); 3-isopropylmalate/(R)-2-methylmalate dehydratase small subunit: leuD (IHQ52_19540). Then: (2R,3S)-3-Isopropylmalate <=> 2-Isopropylmaleate + H2O (R04001, EC 4.2.1.33). Catalysed by 3-isopropylmalate/(R)-2-methylmalate dehydratase large subunit: leuC; 3-isopropylmalate/(R)-2-methylmalate dehydratase small subunit: leuD.
Step 3: (2R,3S)-3-Isopropylmalate => 4-Methyl-2-oxopentanoate. (2R,3S)-3-Isopropylmalate + NAD+ <=> (2S)-2-Isopropyl-3-oxosuccinate + NADH + H+ (R04426, EC 1.1.1.85). Catalysed by 3-isopropylmalate dehydrogenase: IHQ52_13025, IHQ52_19590. Then: 4-Methyl-2-oxopentanoate + CO2 <=> (2S)-2-Isopropyl-3-oxosuccinate (R01652). Non-enzymatic.

[Reaction sequence 5]
Step 1: L-Aspartate => 4-Phospho-L-aspartate. ATP + L-Aspartate <=> ADP + 4-Phospho-L-aspartate (R00480, EC 2.7.2.4). Catalysed by aspartate kinase: IHQ52_02400.
Step 2: 4-Phospho-L-aspartate => L-Aspartate 4-semialdehyde. L-Aspartate 4-semialdehyde + Orthophosphate + NADP+ <=> 4-Phospho-L-aspartate + NADPH + H+ (R02291, EC 1.2.1.11). Catalysed by aspartate-semialdehyde dehydrogenase: IHQ52_02395.
Step 3: L-Aspartate 4-semialdehyde => L-2,4-Diaminobutanoate. L-Glutamate + L-Aspartate 4-semialdehyde <=> 2-Oxoglutarate + L-2,4-Diaminobutanoate (R06977, EC 2.6.1.76). Catalysed by diaminobutyrate-2-oxoglutarate transaminase: ectB (IHQ52_17635).
Step 4: L-2,4-Diaminobutanoate => N(gamma)-Acetyldiaminobutyrate. L-2,4-Diaminobutanoate + Acetyl-CoA <=> N(gamma)-Acetyldiaminobutyrate + CoA (R06978, EC 2.3.1.178). Catalysed by L-2,4-diaminobutyric acid acetyltransferase: ectA (IHQ52_17630).
Step 5: N(gamma)-Acetyldiaminobutyrate => Ectoine. N(gamma)-Acetyldiaminobutyrate <=> H2O + Ectoine (R06979, EC 4.2.1.108). Catalysed by L-ectoine synthase: IHQ52_17640.

[Reaction sequence 6 (genes listed for only part of it)]
Step 1: Pyruvate => (R)-2-Methylmalate. Reaction R07399. No gene is listed for this step.
Step 2: (R)-2-Methylmalate => 2-Methylmaleate. (R)-2-Methylmalate <=> 2-Methylmaleate + H2O (R03896, EC 4.2.1.35). Catalysed by 3-isopropylmalate/(R)-2-methylmalate dehydratase large subunit: leuC; 3-isopropylmalate/(R)-2-methylmalate dehydratase small subunit: leuD.
Step 3: 2-Methylmaleate => D-erythro-3-Methylmalate. 2-Methylmaleate + H2O <=> D-erythro-3-Methylmalate (R03898, EC 4.2.1.35). Catalysed by 3-isopropylmalate/(R)-2-methylmalate dehydratase large subunit: leuC; 3-isopropylmalate/(R)-2-methylmalate dehydratase small subunit: leuD.
Step 4: D-erythro-3-Methylmalate => 2-Oxobutanoate. 2-Oxobutanoate + CO2 + NADH + H+ <=> D-erythro-3-Methylmalate + NAD+ (R00994, EC 1.1.1.85). Catalysed by 3-isopropylmalate dehydrogenase: IHQ52_13025, IHQ52_19590.

[Further reactions]
* 2-Oxoglutarate <=> L-Glutamate. L-Alanine + 2-Oxoglutarate <=> Pyruvate + L-Glutamate (R00258, EC 2.6.1.2). Catalysed by alanine-synthesizing transaminase: IHQ52_01085.
* 2-Oxoglutarate => Succinyl-CoA. 2-Oxoglutarate + CoA + NAD+ <=> Succinyl-CoA + CO2 + NADH + H+ (R08549, EC 1.2.1.105). Catalysed by dihydrolipoyl dehydrogenase: lpdA (IHQ52_06070); multifunctional 2-oxoglutarate metabolism enzyme: IHQ52_12140.
* 2-Oxoadipate => Glutaryl-CoA. 2-Oxoadipate + CoA + NAD+ <=> Glutaryl-CoA + CO2 + NADH + H+ (R01933, EC 1.2.1.-). Catalysed by dihydrolipoyl dehydrogenase: lpdA.
* 2-Oxoadipate <=> L-2-Aminoadipate. L-2-Aminoadipate + 2-Oxoglutarate <=> 2-Oxoadipate + L-Glutamate (R01939, EC 2.6.1.39). Catalysed by 2-aminoadipate transaminase: IHQ52_23420.
* Pyruvate => Acetyl-CoA. Pyruvate + CoA + NAD+ <=> Acetyl-CoA + CO2 + NADH + H+ (R00209, EC 1.2.1.104). Catalysed by pyruvate dehydrogenase E1 component subunit alpha: pdhA (IHQ52_14415); pyruvate dehydrogenase E1 component subunit beta: IHQ52_14420; pyruvate dehydrogenase E1 component: IHQ52_07380, aceE (IHQ52_18835); dihydrolipoyl dehydrogenase: lpdA; pyruvate dehydrogenase E2 component (dihydrolipoyllysine-residue acetyltransferase): IHQ52_14425, sucB (IHQ52_18655).
* 3-Methyl-2-oxobutanoic acid => 2-Methylpropanoyl-CoA. 3-Methyl-2-oxobutanoic acid + CoA + NAD+ <=> 2-Methylpropanoyl-CoA + CO2 + NADH + H+ (R01210, EC 1.2.1.25). Catalysed by dihydrolipoyl dehydrogenase: lpdA.
* 2-Oxobutanoate <=> (S)-2-Aminobutanoate. (S)-2-Aminobutanoate + 2-Oxoglutarate <=> 2-Oxobutanoate + L-Glutamate (R10991, EC 2.6.1.42). Catalysed by branched-chain amino acid aminotransferase: IHQ52_18640.
* (S)-3-Methyl-2-oxopentanoic acid => (S)-2-Methylbutanoyl-CoA. (S)-3-Methyl-2-oxopentanoic acid + CoA + NAD+ <=> (S)-2-Methylbutanoyl-CoA + CO2 + NADH + H+ (R03171, EC 1.2.1.25). Catalysed by dihydrolipoyl dehydrogenase: lpdA.
* alpha-Isopropylmalate => (2R,3S)-3-Isopropylmalate. (2R,3S)-3-Isopropylmalate <=> alpha-Isopropylmalate (R10170, EC 4.2.1.33). Catalysed by 3-isopropylmalate/(R)-2-methylmalate dehydratase large subunit: leuC; 3-isopropylmalate/(R)-2-methylmalate dehydratase small subunit: leuD.
* (2R,3S)-3-Isopropylmalate => 4-Methyl-2-oxopentanoate. (2R,3S)-3-Isopropylmalate + NAD+ <=> 4-Methyl-2-oxopentanoate + CO2 + NADH + H+ (R10052, EC 1.1.1.85). Catalysed by 3-isopropylmalate dehydrogenase: IHQ52_13025, IHQ52_19590.
* 4-Methyl-2-oxopentanoate <=> L-Leucine. L-Leucine + 2-Oxoglutarate <=> 4-Methyl-2-oxopentanoate + L-Glutamate (R01090, EC 2.6.1.42). Catalysed by branched-chain amino acid aminotransferase: IHQ52_18640.
* 4-Methyl-2-oxopentanoate => 3-Methylbutanoyl-CoA. 4-Methyl-2-oxopentanoate + CoA + NAD+ <=> 3-Methylbutanoyl-CoA + CO2 + NADH + H+ (R01651, EC 1.2.1.25). Catalysed by dihydrolipoyl dehydrogenase: lpdA.
* L-Alanine <=> Pyruvate. L-Alanine + Glyoxylate <=> Pyruvate + Glycine (R00369, EC 2.6.1.-). Catalysed by 2-aminoadipate transaminase: IHQ52_23420.
* 2-(2'-Methylthio)ethylmalic acid <=> 3-(2'-Methylthio)ethylmalic acid (R08620, EC 4.2.1.170). Catalysed by 3-isopropylmalate/(R)-2-methylmalate dehydratase large subunit: leuC.
* Links 2-Oxo-5-methylthiopentanoic acid and Homomethionine. 2-Oxo-5-methylthiopentanoic acid + L-Amino acid <=> Homomethionine + 2-Oxo acid (R08622, EC 2.6.1.-). Catalysed by branched-chain amino acid aminotransferase: IHQ52_18640.
* 2-(3'-Methylthio)propylmalic acid <=> 3-(3'-Methylthio)propylmalic acid (R08624, EC 4.2.1.170). Catalysed by 3-isopropylmalate/(R)-2-methylmalate dehydratase large subunit: leuC.
* Links 2-Oxo-6-methylthiohexanoic acid and Dihomomethionine. 2-Oxo-6-methylthiohexanoic acid + L-Amino acid <=> Dihomomethionine + 2-Oxo acid (R08626, EC 2.6.1.-). Catalysed by branched-chain amino acid aminotransferase: IHQ52_18640.
* 2-(4'-Methylthio)butylmalic acid <=> 3-(4'-Methylthio)butylmalic acid (R08628, EC 4.2.1.170). Catalysed by 3-isopropylmalate/(R)-2-methylmalate dehydratase large subunit: leuC.
* 2-(5'-Methylthio)pentylmalic acid <=> 3-(5'-Methylthio)pentylmalic acid (R08634, EC 4.2.1.170). Catalysed by 3-isopropylmalate/(R)-2-methylmalate dehydratase large subunit: leuC.
* 2-(6'-Methylthio)hexylmalic acid <=> 3-(6'-Methylthio)hexylmalic acid (R08641, EC 4.2.1.170). Catalysed by 3-isopropylmalate/(R)-2-methylmalate dehydratase large subunit: leuC.
* 2-(7'-Methylthio)heptylmalic acid <=> 3-(7'-Methylthio)heptylmalic acid (R08645, EC 4.2.1.170). Catalysed by 3-isopropylmalate/(R)-2-methylmalate dehydratase large subunit: leuC.

The pathway described above: 2-Oxocarboxylic acid metabolism - Gordonia amicalis
KEGG pathway gami01210
Class: Pathway map

2-Oxocarboxylic acids, also called 2-oxo acids and alpha-keto acids, are the most elementary set of metabolites that includes pyruvate (2-oxopropanoate), 2-oxobutanoate, oxaloacetate (2-oxosuccinate) and 2-oxoglutarate. This diagram illustrates the architecture of chain extension and modification reaction modules for 2-oxocarboxylic acids. The chain extension module RM001 is a tricarboxylic pathway where acetyl-CoA derived carbon is used to extend the chain length by one. The chain modification modules RM002 (including RM032) and RM033, together with a reductive amination step (RC00006 or RC00036), generate basic and branched-chain amino acids, respectively. The modification module RM030 is used in the biosynthesis of glucosinolates, a class of plant secondary metabolites, for conversion to oxime followed by addition of thio-glucose moiety. Furthermore, the chain extension from 2-oxoadipate to 2-oxosuberate is followed by coenzyme B biosynthesis in methonogenic archaea.

[Modules complete in this genome]
* Valine/isoleucine biosynthesis, pyruvate => valine / 2-oxobutanoate => isoleucine (M00019)
* Ornithine biosynthesis, glutamate => ornithine (M00028)
* Ectoine biosynthesis, aspartate => ectoine (M00033)
* Citrate cycle, first carbon oxidation, oxaloacetate => 2-oxoglutarate (M00010)
* Citrate cycle, second carbon oxidation, 2-oxoglutarate => oxaloacetate (M00011)
* Leucine biosynthesis, 2-oxoisovalerate => 2-oxoisocaproate (M00432)
* Pyruvate oxidation, pyruvate => acetyl-CoA (M00307)

[Related pathways]
* Citrate cycle (TCA cycle); Arginine biosynthesis; Alanine, aspartate and glutamate metabolism; Glycine, serine and threonine metabolism; Cysteine and methionine metabolism; Valine, leucine and isoleucine biosynthesis; Lysine biosynthesis; Lysine degradation; Pyruvate metabolism; Propanoate metabolism; Methane metabolism
